# Novobiocin biosynthesis - Bacteroides fragilis 638R
KEGG pathway bfg00401
Organism: Bacteroides fragilis 638R (Prokaryotes > Bacteria > Bacteroidota > Bacteroides)
The steps and any description are KEGG's general ones. This genome's genes are matched to them by orthology.
Class: Metabolism > Biosynthesis of other secondary metabolites

Reactions:
L-Tyrosine <=> 3-(4-Hydroxyphenyl)pyruvate. L-Tyrosine + 2-Oxoglutarate <=> 3-(4-Hydroxyphenyl)pyruvate + L-Glutamate (R00734, EC 2.6.1.1, 2.6.1.9). Catalysed by aspartate aminotransferase: aspC (BF638R_0594), BF638R_1601; histidinol-phosphate aminotransferase: BF638R_3035.
